One subsystem of Tdel_smetana (saranicolesousa/S4WC), a genome-scale metabolic model of an organism or community that the file does not name: 7 reactions and 6 genes.
The model file names no subsystems; reactions are grouped by the subsystem or pathway that their identifiers have in BiGG, VMH, KEGG or MetaCyc, so a group may be only a fragment of its pathway.

reaction | equation | compartment | EC | gene rule | PMID
S-adenosyl-L-methionine:3-hexaprenyl-4.5-dihydroxylate O-methyltransferase (2.1.1.114) | 3-hexaprenyl-4,5-dihydroxybenzoate + S-adenosyl-L-methionine zwitterion → 3-hexaprenyl-4-hydroxy-5-methoxybenzoate + S-adenosyl-L-homocysteine zwitterion + H+ | mitochondrion | 2.1.1.114 | CCE92109 | -
carboxy lyase (4.1.1.-) | 3-hexaprenyl-4-hydroxy-5-methoxybenzoate → 2-hexaprenyl-6-methoxyphenol + carbon dioxide | mitochondrion | 4.1.1.- | - | -
(2.1.1.201) | 2-Hexaprenyl-6-methoxy-1,4-benzoquinone + S-adenosyl-L-methionine zwitterion → 2-hexaprenyl-6-methoxy-3-methyl-1,4-benzoquinone + S-adenosyl-L-homocysteine zwitterion + 2 H+ | mitochondrion | 2.1.1.201 | CCE90193 | -
S-adenosyl-L-methionine:2-hexaprenyl-3-methyl-5-hydroxy-6-methoxy-1.4-benzoquinone 3-O-methyltransferase (2.1.1.64) | 2-hexaprenyl-5-hydroxy-6-methoxy-3-methyl-1,4-benzoquinone + S-adenosyl-L-methionine zwitterion → S-adenosyl-L-homocysteine zwitterion + 2 H+ + ubiquinone-6 | mitochondrion | 2.1.1.64 | CCE92109 | -
all-trans-hexaprenyl diphosphate:4-hydroxybenzoate hexaprenyltransferase (2.5.1.39) | 4-hydroxybenzoate + all-trans-hexaprenyl diphosphate → 3-hexaprenyl-4-aminobenzoate + diphosphate(3-) | mitochondrion | 2.5.1.39 | CCE90108 | -
L-tyrosine:2-oxoglutarate aminotransferase (2.6.1.1|2.6.1.5|2.6.1.9|2.6.1.57) | 3-(4-hydroxyphenyl)pyruvate + L-glutamate ⇌ 2-oxoglutarate + L-tyrosine zwitterion | cytosol | 2.6.1.1, 2.6.1.5, 2.6.1.9, 2.6.1.57 | CCE89583 or CCE89526 | -
chorismate pyruvate-lyase (4-hydroxybenzoate-forming) (4.1.3.40) | chorismate(2-) → 4-hydroxybenzoate + pyruvate | cytosol | 4.1.3.40 | CCE93394 | -

Subsystem: Ubiquinone and other terpenoid-quinone biosynthesis